Lactobacillus paralimentarius DSM 13961 = JCM 10707 (Tjmoutinho/Lactobacillus): Methane metabolism
Organism: Companilactobacillus paralimentarius
4 reactions and 5 genes.
The model file names no subsystems; reactions are grouped by the subsystem or pathway that their identifiers have in BiGG, VMH, KEGG or MetaCyc, so a group may be only a fragment of its pathway.

1. D-arabino-hex-3-ulose-6-phosphate isomerase, EC 5.3.1.27
   D-arabino-6-Phospho-hex-3-ulose ⇌ D-fructose-6-phosphate  (cytosol)
   Genes: 1423765_._3_._peg_._1884

2. ATP:D-fructose-6-phosphate 1-phosphotransferase, EC 2.7.1.11
   ATP + D-fructose-6-phosphate ⇌ ADP + H+ + D-fructose-1,6-bisphosphate  (cytosol)
   Genes: 1423765_._3_._peg_._634 or 1423765_._3_._peg_._1743

3. D-Fructose-1,6-bisphosphate 1-phosphohydrolase, EC 3.1.3.11
   H2O + D-fructose-1,6-bisphosphate → Phosphate + D-fructose-6-phosphate  (cytosol)
   Genes: 1423765_._3_._peg_._2868

4. D-fructose-1,6-bisphosphate D-glyceraldehyde-3-phosphate-lyase (glycerone-phosphate-forming), EC 4.1.2.13
   D-fructose-1,6-bisphosphate ⇌ Glycerone-phosphate + Glyceraldehyde3-phosphate  (cytosol)
   Genes: 1423765_._3_._peg_._1834